fatty acid biosynthesis initiation I in an organism or community that the file does not name
Subsystem of bsubtilis (hollowjellyfish0405/GEM-Analysis-gapseq-AlphaGEM-Zebrafish), a genome-scale metabolic model of an organism or community that the file does not name. It holds 12 reactions and 25 genes.

- Acetyl-CoA + carboxybiotin → Malonyl-CoA + BIOT in the cytosol. Acetyl-CoA carbon-dioxide ligase (EC 2.1.3.15), encoded by sp_C0SP93_C0SP93 and (sp_O31825_O31825 or sp_P54541_P54541) and sp_O34847_O34847.
- Malonyl-CoA + ACP → CoA + Malonyl-acyl-carrierprotein- in the cytosol. Malonyl-CoA:[acyl-carrier-protein] S-malonyltransferase (EC 2.3.1.39), encoded by sp_O07610_O07610 or sp_O31826_O31826 or sp_P23971_P23971 or sp_P94547_P94547 or sp_P96575_P96575 or sp_O34787_O34787 or sp_O34825_O34825.
- H+ + Octanoyl-ACP + Malonyl-acyl-carrierprotein- → CO2 + 3-oxodecanoyl-acp + ACP in the cytosol. Octanoyl-[acyl-carrier protein]:malonyl-[acyl-carrier-protein] C-acyltransferase (decarboxylating) (EC 2.3.1.180), encoded by sp_O07610_O07610 or sp_O31826_O31826 or sp_P23971_P23971 or sp_P94547_P94547 or sp_P96575_P96575 or sp_O07600_O07600 or sp_O34340_O34340 or sp_O34746_O34746.
- Acetyl-CoA + ACP ⇌ CoA + Acetyl-ACP in the cytosol. acetyl-CoA:[acyl-carrier-protein] S-acetyltransferase (EC 2.3.1.38), encoded by ((sp_O07610_O07610 or sp_O31826_O31826 or sp_P23971_P23971 or sp_P94547_P94547 or sp_P96575_P96575) and (sp_O31782_O31782 or sp_O31827_O31827 or sp_P40806_P40806 or sp_Q08787_Q08787) and (sp_P27206_P27206 or sp_P39845_P39845 or sp_P39846_P39846 or sp_P39847_P39847 or sp_P45745_P45745 or sp_P94459_P94459 or sp_Q04747_Q04747)) or sp_O07600_O07600 or sp_O34746_O34746.
- H+ + Malonyl-acyl-carrierprotein- + Acetyl-ACP → CO2 + Acetoacetyl-ACP + ACP in the cytosol. Acyl-[acyl-carrier-protein]:malonyl-[acyl-carrier-protein] C-acyltransferase (decarboxylating) (EC 2.3.1.180), encoded by sp_O07610_O07610 or sp_O31826_O31826 or sp_P23971_P23971 or sp_P94547_P94547 or sp_P96575_P96575 or sp_O07600_O07600 or sp_O34340_O34340 or sp_O34746_O34746.
- H+ + Myristoyl-ACP + Malonyl-acyl-carrierprotein- → CO2 + 3-oxohexadecanoyl-acp + ACP in the cytosol. Tetradecanoyl-[acyl-carrier protein]:malonyl-[acyl-carrier-protein] C-acyltransferase (decarboxylating) (EC 2.3.1.180), encoded by sp_O07610_O07610 or sp_O31826_O31826 or sp_P23971_P23971 or sp_P94547_P94547 or sp_P96575_P96575 or sp_O07600_O07600 or sp_O34340_O34340 or sp_O34746_O34746.
- H+ + Dodecanoyl-ACP + Malonyl-acyl-carrierprotein- → CO2 + 3-oxotetradecanoyl-acp + ACP in the cytosol. dodecanoyl-[acyl-carrier-protein]:malonyl-[acyl-carrier-protein] C-acyltransferase (decarboxylating) (EC 2.3.1.180), encoded by sp_O07610_O07610 or sp_O31826_O31826 or sp_P23971_P23971 or sp_P94547_P94547 or sp_P96575_P96575 or sp_O07600_O07600 or sp_O34340_O34340 or sp_O34746_O34746.
- H+ + Butyryl-ACP + Malonyl-acyl-carrierprotein- → CO2 + 3-Oxohexanoyl-[acp] + ACP in the cytosol. butyryl-[acyl-carrier protein]:malonyl-[acyl-carrier-protein] C-acyltransferase (decarboxylating) (EC 2.3.1.180), encoded by sp_O07610_O07610 or sp_O31826_O31826 or sp_P23971_P23971 or sp_P94547_P94547 or sp_P96575_P96575 or sp_O07600_O07600 or sp_O34340_O34340 or sp_O34746_O34746.
- H+ + Decanoyl-ACP + Malonyl-acyl-carrierprotein- → CO2 + 3-oxododecanoyl-acp + ACP in the cytosol. Decanoyl-[acyl-carrier protein]:malonyl-[acyl-carrier-protein] C-acyltransferase (decarboxylating) (EC 2.3.1.180), encoded by sp_O07610_O07610 or sp_O31826_O31826 or sp_P23971_P23971 or sp_P94547_P94547 or sp_P96575_P96575 or sp_O07600_O07600 or sp_O34340_O34340 or sp_O34746_O34746.
- H+ + Hexanoyl-ACP + Malonyl-acyl-carrierprotein- → CO2 + 3-oxooctanoyl-acp + ACP in the cytosol. hexanoyl-[acyl-carrier protein]:malonyl-[acyl-carrier-protein] C-acyltransferase (decarboxylating) (EC 2.3.1.180), encoded by sp_O07610_O07610 or sp_O31826_O31826 or sp_P23971_P23971 or sp_P94547_P94547 or sp_P96575_P96575 or sp_O07600_O07600 or sp_O34340_O34340 or sp_O34746_O34746.
- H+ + Acetyl-CoA + Malonyl-acyl-carrierprotein- → CO2 + CoA + Acetoacetyl-ACP in the cytosol. beta-ketoacyl-ACP synthase (2) (EC 2.3.1.180), encoded by sp_O07600_O07600 or sp_O34746_O34746.
- Acetyl-CoA + Carboxybiotin-carboxyl-carrier protein → Malonyl-CoA + Holo-[carboxylase] in the cytosol. Acetyl-CoA:carbon-dioxide ligase (ADP-forming) (EC 2.1.3.15), encoded by sp_C0SP93_C0SP93 and (sp_O31825_O31825 or sp_P54541_P54541) and sp_O34847_O34847.